Bacillus anthracis str. 'Ames Ancestor' SEED model (ModelSEED/ProjectNotebooks): Reactions with no subsystem (part 12 of 24)
Organism: Bacillus anthracis str. 'Ames Ancestor'
701 reactions and 564 genes.

reaction | equation | compartment | EC | gene rule | PMID
(continued) peg.4739 and peg.4740 and peg.4741 and peg.4840 and peg.4843 and peg.4919 and peg.5465 and peg.5497 and peg.5598 and peg.5601 and peg.5603 and peg.5617 and peg.603 and peg.604 and peg.605 and peg.676) or (peg.1401 and peg.2502 and peg.319 and peg.341 and peg.367 and peg.381 and peg.391 and peg.3923 and peg.393 and peg.3942 and peg.3954 and peg.3958 and peg.3972 and peg.3980 and peg.4008 and peg.402 and peg.403 and peg.4036 and peg.404 and peg.409 and peg.410 and peg.413 and peg.414 and peg.415 and peg.416 and peg.417 and peg.418 and peg.419 and peg.420 and peg.421 and peg.422 and peg.423 and peg.424 and peg.425 and peg.426 and peg.427 and peg.428 and peg.429 and peg.430 and peg.431 and peg.432 and peg.433 and peg.438 and peg.439 and peg.440 and peg.442 and peg.446 and peg.447 and peg.4491 and peg.4504 and peg.4526 and peg.4569 and peg.4583 and peg.4584 and peg.4622 and peg.4624 and peg.4637 and peg.4739 and peg.4740 and peg.4741 and peg.4840 and peg.4919 and peg.5224 and peg.5465 and peg.5497 and peg.5598 and peg.5601 and peg.5603 and peg.5617 and peg.603 and peg.604 and peg.605 and peg.676) or (peg.1401 and peg.319 and peg.3396 and peg.341 and peg.367 and peg.381 and peg.391 and peg.3923 and peg.393 and peg.3934 and peg.3942 and peg.3954 and peg.3958 and peg.3972 and peg.398 and peg.3980 and peg.4008 and peg.402 and peg.403 and peg.4036 and peg.404 and peg.409 and peg.410 and peg.413 and peg.414 and peg.415 and peg.416 and peg.417 and peg.418 and peg.419 and peg.420 and peg.421 and peg.422 and peg.423 and peg.424 and peg.425 and peg.426 and peg.427 and peg.428 and peg.429 and peg.430 and peg.431 and peg.432 and peg.433 and peg.438 and peg.439 and peg.440 and peg.442 and peg.446 and peg.447 and peg.4491 and peg.4504 and peg.4569 and peg.4622 and peg.4624 and peg.4637 and peg.4739 and peg.4740 and peg.4741 and peg.4754 and peg.4755 and peg.4757 and peg.4840 and peg.4843 and peg.4919 and peg.5465 and peg.5497 and peg.5598 and peg.5601 and peg.5603 and peg.5617 and peg.603 and peg.604 and peg.605) or (peg.1401 and peg.319 and peg.3396 and peg.341 and peg.367 and peg.381 and peg.391 and peg.3923 and peg.393 and peg.3934 and peg.3942 and peg.3954 and peg.3958 and peg.3972 and peg.398 and peg.3980 and peg.4008 and peg.402 and peg.403 and peg.4036 and peg.404 and peg.409 and peg.410 and peg.413 and peg.414 and peg.415 and peg.416 and peg.417 and peg.418 and peg.419 and peg.420 and peg.421 and peg.422 and peg.423 and peg.424 and peg.425 and peg.426 and peg.427 and peg.428 and peg.429 and peg.430 and peg.431 and peg.432 and peg.433 and peg.438 and peg.439 and peg.440 and peg.442 and peg.446 and peg.447 and peg.4491 and peg.4504 and peg.4569 and peg.4622 and peg.4624 and peg.4637 and peg.4739 and peg.4740 and peg.4741 and peg.4754 and peg.4755 and peg.4757 and peg.4840 and peg.4919 and peg.5224 and peg.5465 and peg.5497 and peg.5598 and peg.5601 and peg.5603 and peg.5617 and peg.603 and peg.604 and peg.605) or (peg.1401 and peg.319 and peg.3396 and peg.341 and peg.367 and peg.381 and peg.391 and peg.3923 and peg.393 and peg.3934 and peg.3942 and peg.3954 and peg.3958 and peg.3972 and peg.3980 and peg.4008 and peg.402 and peg.403 and peg.4036 and peg.404 and peg.409 and peg.410 and peg.413 and peg.414 and peg.415 and peg.416 and peg.417 and peg.418 and peg.419 and peg.420 and peg.421 and peg.422 and peg.423 and peg.424 and peg.425 and peg.426 and peg.427 and peg.428 and peg.429 and peg.430 and peg.431 and peg.432 and peg.433 and peg.438 and peg.439 and peg.440 and peg.442 and peg.4449 and peg.446 and peg.447 and peg.4491 and peg.4504 and peg.4569 and peg.4622 and peg.4624 and peg.4637 and peg.4739 and peg.4740 and peg.4741 and peg.4754 and peg.4755 and peg.4757 and peg.4840 and peg.4843 and peg.4919 and peg.5465 and peg.5497 and peg.5598 and peg.5601 and peg.5603 and peg.5617 and peg.603 and peg.604 and peg.605) or (peg.1401 and peg.319 and peg.3396 and peg.341 and peg.367 and peg.381 and peg.391 and peg.3923 and peg.393 and peg.3934 and peg.3942 and peg.3954 and peg.3958 and peg.3972 and peg.3980 and peg.4008 and peg.402 and peg.403 and peg.4036 and peg.404 and peg.409 and peg.410 and peg.413 and peg.414 and peg.415 and peg.416 and peg.417 and peg.418 and peg.419 and peg.420 and peg.421 and peg.422 and peg.423 and peg.424 and peg.425 and peg.426 and peg.427 and peg.428 and peg.429 and peg.430 and peg.431 and peg.432 and peg.433 and peg.438 and peg.439 and peg.440 and peg.442 and peg.4449 and peg.446 and peg.447 and peg.4491 and peg.4504 and peg.4569 and peg.4622 and peg.4624 and peg.4637 and peg.4739 and peg.4740 and peg.4741 and peg.4754 and peg.4755 and peg.4757 and peg.4840 and peg.4919 and peg.5224 and peg.5465 and peg.5497 and peg.5598 and peg.5601 and peg.5603 and peg.5617 and peg.603 and peg.604 and peg.605) or (peg.1401 and peg.319 and peg.3396 and peg.341 and peg.367 and peg.381 and peg.391 and peg.3923 and peg.393 and peg.3934 and peg.3942 and peg.3954 and peg.3958 and peg.3972 and peg.3980 and peg.4008 and peg.402 and peg.403 and peg.4036 and peg.404 and peg.409 and peg.410 and peg.413 and peg.414 and peg.415 and peg.416 and peg.417 and peg.418 and peg.419 and peg.420 and peg.421 and peg.422 and peg.423 and peg.424 and peg.425 and peg.426 and peg.427 and peg.428 and peg.429 and peg.430 and peg.431 and peg.432 and peg.433 and peg.438 and peg.439 and peg.440 and peg.442 and peg.446 and peg.447 and peg.4491 and peg.4504 and peg.4526 and peg.4569 and peg.4622 and peg.4624 and peg.4637 and peg.4739 and peg.4740 and peg.4741 and peg.4754 and peg.4755 and peg.4757 and peg.4840 and peg.4843 and peg.4919 and peg.5465 and peg.5497 and peg.5598 and peg.5601 and peg.5603 and peg.5617 and peg.603 and peg.604 and peg.605) or (peg.1401 and peg.319 and peg.3396 and peg.341 and peg.367 and peg.381 and peg.391 and peg.3923 and peg.393 and peg.3934 and peg.3942 and peg.3954 and peg.3958 and peg.3972 and peg.3980 and peg.4008 and peg.402 and peg.403 and peg.4036 and peg.404 and peg.409 and peg.410 and peg.413 and peg.414 and peg.415 and peg.416 and peg.417 and peg.418 and peg.419 and peg.420 and peg.421 and peg.422 and peg.423 and peg.424 and peg.425 and peg.426 and peg.427 and peg.428 and peg.429 and peg.430 and peg.431 and peg.432 and peg.433 and peg.438 and peg.439 and peg.440 and peg.442 and peg.446 and peg.447 and peg.4491 and peg.4504 and peg.4526 and peg.4569 and peg.4622 and peg.4624 and peg.4637 and peg.4739 and peg.4740 and peg.4741 and peg.4754 and peg.4755 and peg.4757 and peg.4840 and peg.4919 and peg.5224 and peg.5465 and peg.5497 and peg.5598 and peg.5601 and peg.5603 and peg.5617 and peg.603 and peg.604 and peg.605) or (peg.1401 and peg.319 and peg.3396 and peg.341 and peg.367 and peg.381 and peg.391 and peg.3923 and peg.393 and peg.3942 and peg.3954 and peg.3958 and peg.3972 and peg.398 and peg.3980 and peg.4008 and peg.402 and peg.403 and peg.4036 and peg.404 and peg.409 and peg.410 and peg.413 and peg.414 and peg.415 and peg.416 and peg.417 and peg.418 and peg.419 and peg.420 and peg.421 and peg.422 and peg.423 and peg.424 and peg.425 and peg.426 and peg.427 and peg.428 and peg.429 and peg.430 and peg.431 and peg.432 and peg.433 and peg.438 and peg.439 and peg.440 and peg.442 and peg.446 and peg.447 and peg.4491 and peg.4504 and peg.4569 and peg.4622 and peg.4624 and peg.4637 and peg.4739 and peg.4740 and peg.4741 and peg.4754 and peg.4755 and peg.4757 and peg.4840 and peg.4843 and peg.4919 and peg.5465 and peg.5497 and peg.5598 and peg.5601 and peg.5603 and peg.5617 and peg.603 and peg.604 and peg.605 and peg.676) or (peg.1401 and peg.319 and peg.3396 and peg.341 and peg.367 and peg.381 and peg.391 and peg.3923 and peg.393 and peg.3942 and peg.3954 and peg.3958 and peg.3972 and peg.398 and peg.3980 and peg.4008 and peg.402 and peg.403 and peg.4036 and peg.404 and peg.409 and peg.410 and peg.413 and peg.414 and peg.415 and peg.416 and peg.417 and peg.418 and peg.419 and peg.420 and peg.421 and peg.422 and peg.423 and peg.424 and peg.425 and peg.426 and peg.427 and peg.428 and peg.429 and peg.430 and peg.431 and peg.432 and peg.433 and peg.438 and peg.439 and peg.440 and peg.442 and peg.446 and peg.447 and peg.4491 and peg.4504 and peg.4569 and peg.4622 and peg.4624 and peg.4637 and peg.4739 and peg.4740 and peg.4741 and peg.4754 and peg.4755 and peg.4757 and peg.4840 and peg.4919 and peg.5224 and peg.5465 and peg.5497 and peg.5598 and peg.5601 and peg.5603 and peg.5617 and peg.603 and peg.604 and peg.605 and peg.676) or (peg.1401 and peg.319 and peg.3396 and peg.341 and peg.367 and peg.381 and peg.391 and peg.3923 and peg.393 and peg.3942 and peg.3954 and peg.3958 and peg.3972 and peg.3980 and peg.4008 and peg.402 and peg.403 and peg.4036 and peg.404 and peg.409 and peg.410 and peg.413 and peg.414 and peg.415 and peg.416 and peg.417 and peg.418 and peg.419 and peg.420 and peg.421 and peg.422 and peg.423 and peg.424 and peg.425 and peg.426 and peg.427 and peg.428 and peg.429 and peg.430 and peg.431 and peg.432 and peg.433 and peg.438 and peg.439 and peg.440 and peg.442 and peg.4449 and peg.446 and peg.447 and peg.4491 and peg.4504 and peg.4569 and peg.4622 and peg.4624 and peg.4637 and peg.4739 and peg.4740 and peg.4741 and peg.4754 and peg.4755 and peg.4757 and peg.4840 and peg.4843 and peg.4919 and peg.5465 and peg.5497 and peg.5598 and peg.5601 and peg.5603 and peg.5617 and peg.603 and peg.604 and peg.605 and peg.676) or (peg.1401 and peg.319 and peg.3396 and peg.341 and peg.367 and peg.381 and peg.391 and peg.3923 and peg.393 and peg.3942 and peg.3954 and peg.3958 and peg.3972 and peg.3980 and peg.4008 and peg.402 and peg.403 and peg.4036 and peg.404 and peg.409 and peg.410 and peg.413 and peg.414 and peg.415 and peg.416 and peg.417 and peg.418 and peg.419 and peg.420 and peg.421 and peg.422 and peg.423 and peg.424 and peg.425 and peg.426 and peg.427 and peg.428 and peg.429 and peg.430 and peg.431 and peg.432 and peg.433 and peg.438 and peg.439 and peg.440 and peg.442 and peg.4449 and peg.446 and peg.447 and peg.4491 and peg.4504 and peg.4569 and peg.4622 and peg.4624 and peg.4637 and peg.4739 and peg.4740 and peg.4741 and peg.4754 and peg.4755 and peg.4757 and peg.4840 and peg.4919 and peg.5224 and peg.5465 and peg.5497 and peg.5598 and peg.5601 and peg.5603 and peg.5617 and peg.603 and peg.604 and peg.605 and peg.676) or (peg.1401 and peg.319 and peg.3396 and peg.341 and peg.367 and peg.381 and peg.391 and peg.3923 and peg.393 and peg.3942 and peg.3954 and peg.3958 and peg.3972 and peg.3980 and peg.4008 and peg.402 and peg.403 and peg.4036 and peg.404 and peg.409 and peg.410 and peg.413 and peg.414 and peg.415 and peg.416 and peg.417 and peg.418 and peg.419 and peg.420 and peg.421 and peg.422 and peg.423 and peg.424 and peg.425 and peg.426 and peg.427 and peg.428 and peg.429 and peg.430 and peg.431 and peg.432 and peg.433 and peg.438 and peg.439 and peg.440 and peg.442 and peg.446 and peg.447 and peg.4491 and peg.4504 and peg.4526 and peg.4569 and peg.4622 and peg.4624 and peg.4637 and peg.4739 and peg.4740 and peg.4741 and peg.4754 and peg.4755 and peg.4757 and peg.4840 and peg.4843 and peg.4919 and peg.5465 and peg.5497 and peg.5598 and peg.5601 and peg.5603 and peg.5617 and peg.603 and peg.604 and peg.605 and peg.676) or (peg.1401 and peg.319 and peg.3396 and peg.341 and peg.367 and peg.381 and peg.391 and peg.3923 and peg.393 and peg.3942 and peg.3954 and peg.3958 and peg.3972 and peg.3980 and peg.4008 and peg.402 and peg.403 and peg.4036 and peg.404 and peg.409 and peg.410 and peg.413 and peg.414 and peg.415 and peg.416 and peg.417 and peg.418 and peg.419 and peg.420 and peg.421 and peg.422 and peg.423 and peg.424 and peg.425 and peg.426 and peg.427 and peg.428 and peg.429 and peg.430 and peg.431 and peg.432 and peg.433 and peg.438 and peg.439 and peg.440 and peg.442 and peg.446 and peg.447 and peg.4491 and peg.4504 and peg.4526 and peg.4569 and peg.4622 and peg.4624 and peg.4637 and peg.4739 and peg.4740 and peg.4741 and peg.4754 and peg.4755 and peg.4757 and peg.4840 and peg.4919 and peg.5224 and peg.5465 and peg.5497 and peg.5598 and peg.5601 and peg.5603 and peg.5617 and peg.603 and peg.604 and peg.605 and peg.676) or (peg.1401 and peg.319 and peg.341 and peg.367 and peg.381 and peg.391 and peg.3923 and peg.393 and peg.3934 and peg.3942 and peg.3954 and peg.3958 and peg.3972 and peg.398 and peg.3980 and peg.4008 and peg.402 and peg.403 and peg.4036 and peg.404 and peg.409 and peg.410 and peg.413 and peg.414 and peg.415 and peg.416 and peg.417 and peg.418 and peg.419 and peg.420 and peg.421 and peg.422 and peg.423 and peg.424 and peg.425 and peg.426 and peg.427 and peg.428 and peg.429 and peg.430 and peg.431 and peg.432 and peg.433 and peg.438 and peg.439 and peg.440 and peg.442 and peg.446 and peg.447 and peg.4491 and peg.4504 and peg.4569 and peg.4583 and peg.4584 and peg.4622 and peg.4624 and peg.4637 and peg.4739 and peg.4740 and peg.4741 and peg.4754 and peg.4755 and peg.4757 and peg.4840 and peg.4843 and peg.4919 and peg.5465 and peg.5497 and peg.5598 and peg.5601 and peg.5603 and peg.5617 and peg.603 and peg.604 and peg.605) or (peg.1401 and peg.319 and peg.341 and peg.367 and peg.381 and peg.391 and peg.3923 and peg.393 and peg.3934 and peg.3942 and peg.3954 and peg.3958 and peg.3972 and peg.398 and peg.3980 and peg.4008 and peg.402 and peg.403 and peg.4036 and peg.404 and peg.409 and peg.410 and peg.413 and peg.414 and peg.415 and peg.416 and peg.417 and peg.418 and peg.419 and peg.420 and peg.421 and peg.422 and peg.423 and peg.424 and peg.425 and peg.426 and peg.427 and peg.428 and peg.429 and peg.430 and peg.431 and peg.432 and peg.433 and peg.438 and peg.439 and peg.440 and peg.442 and peg.446 and peg.447 and peg.4491 and peg.4504 and peg.4569 and peg.4583 and peg.4584 and peg.4622 and peg.4624 and peg.4637 and peg.4739 and peg.4740 and peg.4741 and peg.4754 and peg.4755 and peg.4757 and peg.4840 and peg.4919 and peg.5224 and peg.5465 and peg.5497 and peg.5598 and peg.5601 and peg.5603 and peg.5617 and peg.603 and peg.604 and peg.605) or (peg.1401 and peg.319 and peg.341 and peg.367 and peg.381 and peg.391 and peg.3923 and peg.393 and peg.3934 and peg.3942 and peg.3954 and peg.3958 and peg.3972 and peg.3980 and peg.4008 and peg.402 and peg.403 and peg.4036 and peg.404 and peg.409 and peg.410 and peg.413 and peg.414 and peg.415 and peg.416 and peg.417 and peg.418 and peg.419 and peg.420 and peg.421 and peg.422 and peg.423 and peg.424 and peg.425 and peg.426 and peg.427 and peg.428 and peg.429 and peg.430 and peg.431 and peg.432 and peg.433 and peg.438 and peg.439 and peg.440 and peg.442 and peg.4449 and peg.446 and peg.447 and peg.4491 and peg.4504 and peg.4569 and peg.4583 and peg.4584 and peg.4622 and peg.4624 and peg.4637 and peg.4739 and peg.4740 and peg.4741 and peg.4754 and peg.4755 and peg.4757 and peg.4840 and peg.4843 and peg.4919 and peg.5465 and peg.5497 and peg.5598 and peg.5601 and peg.5603 and peg.5617 and peg.603 and peg.604 and peg.605) or (peg.1401 and peg.319 and peg.341 and peg.367 and peg.381 and peg.391 and peg.3923 and peg.393 and peg.3934 and peg.3942 and peg.3954 and peg.3958 and peg.3972 and peg.3980 and peg.4008 and peg.402 and peg.403 and peg.4036 and peg.404 and peg.409 and peg.410 and peg.413 and peg.414 and peg.415 and peg.416 and peg.417 and peg.418 and peg.419 and peg.420 and peg.421 and peg.422 and peg.423 and peg.424 and peg.425 and peg.426 and peg.427 and peg.428 and peg.429 and peg.430 and peg.431 and peg.432 and peg.433 and peg.438 and peg.439 and peg.440 and peg.442 and peg.4449 and peg.446 and peg.447 and peg.4491 and peg.4504 and peg.4569 and peg.4583 and peg.4584 and peg.4622 and peg.4624 and peg.4637 and peg.4739 and peg.4740 and peg.4741 and peg.4754 and peg.4755 and peg.4757 and peg.4840 and peg.4919 and peg.5224 and peg.5465 and peg.5497 and peg.5598 and peg.5601 and peg.5603 and peg.5617 and peg.603 and peg.604 and peg.605) or (peg.1401 and peg.319 and peg.341 and peg.367 and peg.381 and peg.391 and peg.3923 and peg.393 and peg.3934 and peg.3942 and peg.3954 and peg.3958 and peg.3972 and peg.3980 and peg.4008 and peg.402 and peg.403 and peg.4036 and peg.404 and peg.409 and peg.410 and peg.413 and peg.414 and peg.415 and peg.416 and peg.417 and peg.418 and peg.419 and peg.420 and peg.421 and peg.422 and peg.423 and peg.424 and peg.425 and peg.426 and peg.427 and peg.428 and peg.429 and peg.430 and peg.431 and peg.432 and peg.433 and peg.438 and peg.439 and peg.440 and peg.442 and peg.446 and peg.447 and peg.4491 and peg.4504 and peg.4526 and peg.4569 and peg.4583 and peg.4584 and peg.4622 and peg.4624 and peg.4637 and peg.4739 and peg.4740 and peg.4741 and peg.4754 and peg.4755 and peg.4757 and peg.4840 and peg.4843 and peg.4919 and peg.5465 and peg.5497 and peg.5598 and peg.5601 and peg.5603 and peg.5617 and peg.603 and peg.604 and peg.605) or (peg.1401 and peg.319 and peg.341 and peg.367 and peg.381 and peg.391 and peg.3923 and peg.393 and peg.3934 and peg.3942 and peg.3954 and peg.3958 and peg.3972 and peg.3980 and peg.4008 and peg.402 and peg.403 and peg.4036 and peg.404 and peg.409 and peg.410 and peg.413 and peg.414 and peg.415 and peg.416 and peg.417 and peg.418 and peg.419 and peg.420 and peg.421 and peg.422 and peg.423 and peg.424 and peg.425 and peg.426 and peg.427 and peg.428 and peg.429 and peg.430 and peg.431 and peg.432 and peg.433 and peg.438 and peg.439 and peg.440 and peg.442 and peg.446 and peg.447 and peg.4491 and peg.4504 and peg.4526 and peg.4569 and peg.4583 and peg.4584 and peg.4622 and peg.4624 and peg.4637 and peg.4739 and peg.4740 and peg.4741 and peg.4754 and peg.4755 and peg.4757 and peg.4840 and peg.4919 and peg.5224 and peg.5465 and peg.5497 and peg.5598 and peg.5601 and peg.5603 and peg.5617 and peg.603 and peg.604 and peg.605) or (peg.1401 and peg.319 and peg.341 and peg.367 and peg.381 and peg.391 and peg.3923 and peg.393 and peg.3942 and peg.3954 and peg.3958 and peg.3972 and peg.398 and peg.3980 and peg.4008 and peg.402 and peg.403 and peg.4036 and peg.404 and peg.409 and peg.410 and peg.413 and peg.414 and peg.415 and peg.416 and peg.417 and peg.418 and peg.419 and peg.420 and peg.421 and peg.422 and peg.423 and peg.424 and peg.425 and peg.426 and peg.427 and peg.428 and peg.429 and peg.430 and peg.431 and peg.432 and peg.433 and peg.438 and peg.439 and peg.440 and peg.442 and peg.446 and peg.447 and peg.4491 and peg.4504 and peg.4569 and peg.4583 and peg.4584 and peg.4622 and peg.4624 and peg.4637 and peg.4739 and peg.4740 and peg.4741 and peg.4754 and peg.4755 and peg.4757 and peg.4840 and peg.4843 and peg.4919 and peg.5465 and peg.5497 and peg.5598 and peg.5601 and peg.5603 and peg.5617 and peg.603 and peg.604 and peg.605 and peg.676) or (peg.1401 and peg.319 and peg.341 and peg.367 and peg.381 and peg.391 and peg.3923 and peg.393 and peg.3942 and peg.3954 and peg.3958 and peg.3972 and peg.398 and peg.3980 and peg.4008 and peg.402 and peg.403 and peg.4036 and peg.404 and peg.409 and peg.410 and peg.413 and peg.414 and peg.415 and peg.416 and peg.417 and peg.418 and peg.419 and peg.420 and peg.421 and peg.422 and peg.423 and peg.424 and peg.425 and peg.426 and peg.427 and peg.428 and peg.429 and peg.430 and peg.431 and peg.432 and peg.433 and peg.438 and peg.439 and peg.440 and peg.442 and peg.446 and peg.447 and peg.4491 and peg.4504 and peg.4569 and peg.4583 and peg.4584 and peg.4622 and peg.4624 and peg.4637 and peg.4739 and peg.4740 and peg.4741 and peg.4754 and peg.4755 and peg.4757 and peg.4840 and peg.4919 and peg.5224 and peg.5465 and peg.5497 and peg.5598 and peg.5601 and peg.5603 and peg.5617 and peg.603 and peg.604 and peg.605 and peg.676) or (peg.1401 and peg.319 and peg.341 and peg.367 and peg.381 and peg.391 and peg.3923 and peg.393 and peg.3942 and peg.3954 and peg.3958 and peg.3972 and peg.3980 and peg.4008 and peg.402 and peg.403 and peg.4036 and peg.404 and peg.409 and peg.410 and peg.413 and peg.414 and peg.415 and peg.416 and peg.417 and peg.418 and peg.419 and peg.420 and peg.421 and peg.422 and peg.423 and peg.424 and peg.425 and peg.426 and peg.427 and peg.428 and peg.429 and peg.430 and peg.431 and peg.432 and peg.433 and peg.438 and peg.439 and peg.440 and peg.442 and peg.4449 and peg.446 and peg.447 and peg.4491 and peg.4504 and peg.4569 and peg.4583 and peg.4584 and peg.4622 and peg.4624 and peg.4637 and peg.4739 and peg.4740 and peg.4741 and peg.4754 and peg.4755 and peg.4757 and peg.4840 and peg.4843 and peg.4919 and peg.5465 and peg.5497 and peg.5598 and peg.5601 and peg.5603 and peg.5617 and peg.603 and peg.604 and peg.605 and peg.676) or (peg.1401 and peg.319 and peg.341 and peg.367 and peg.381 and peg.391 and peg.3923 and peg.393 and peg.3942 and peg.3954 and peg.3958 and peg.3972 and peg.3980 and peg.4008 and peg.402 and peg.403 and peg.4036 and peg.404 and peg.409 and peg.410 and peg.413 and peg.414 and peg.415 and peg.416 and peg.417 and peg.418 and peg.419 and peg.420 and peg.421 and peg.422 and peg.423 and peg.424 and peg.425 and peg.426 and peg.427 and peg.428 and peg.429 and peg.430 and peg.431 and peg.432 and peg.433 and peg.438 and peg.439 and peg.440 and peg.442 and peg.4449 and peg.446 and peg.447 and peg.4491 and peg.4504 and peg.4569 and peg.4583 and peg.4584 and peg.4622 and peg.4624 and peg.4637 and peg.4739 and peg.4740 and peg.4741 and peg.4754 and peg.4755 and peg.4757 and peg.4840 and peg.4919 and peg.5224 and peg.5465 and peg.5497 and peg.5598 and peg.5601 and peg.5603 and peg.5617 and peg.603 and peg.604 and peg.605 and peg.676) or (peg.1401 and peg.319 and peg.341 and peg.367 and peg.381 and peg.391 and peg.3923 and peg.393 and peg.3942 and peg.3954 and peg.3958 and peg.3972 and peg.3980 and peg.4008 and peg.402 and peg.403 and peg.4036 and peg.404 and peg.409 and peg.410 and peg.413 and peg.414 and peg.415 and peg.416 and peg.417 and peg.418 and peg.419 and peg.420 and peg.421 and peg.422 and peg.423 and peg.424 and peg.425 and peg.426 and peg.427 and peg.428 and peg.429 and peg.430 and peg.431 and peg.432 and peg.433 and peg.438 and peg.439 and peg.440 and peg.442 and peg.446 and peg.447 and peg.4491 and peg.4504 and peg.4526 and peg.4569 and peg.4583 and peg.4584 and peg.4622 and peg.4624 and peg.4637 and peg.4739 and peg.4740 and peg.4741 and peg.4754 and peg.4755 and peg.4757 and peg.4840 and peg.4843 and peg.4919 and peg.5465 and peg.5497 and peg.5598 and peg.5601 and peg.5603 and peg.5617 and peg.603 and peg.604 and peg.605 and peg.676) or (peg.1401 and peg.319 and peg.341 and peg.367 and peg.381 and peg.391 and peg.3923 and peg.393 and peg.3942 and peg.3954 and peg.3958 and peg.3972 and peg.3980 and peg.4008 and peg.402 and peg.403 and peg.4036 and peg.404 and peg.409 and peg.410 and peg.413 and peg.414 and peg.415 and peg.416 and peg.417 and peg.418 and peg.419 and peg.420 and peg.421 and peg.422 and peg.423 and peg.424 and peg.425 and peg.426 and peg.427 and peg.428 and peg.429 and peg.430 and peg.431 and peg.432 and peg.433 and peg.438 and peg.439 and peg.440 and peg.442 and peg.446 and peg.447 and peg.4491 and peg.4504 and peg.4526 and peg.4569 and peg.4583 and peg.4584 and peg.4622 and peg.4624 and peg.4637 and peg.4739 and peg.4740 and peg.4741 and peg.4754 and peg.4755 and peg.4757 and peg.4840 and peg.4919 and peg.5224 and peg.5465 and peg.5497 and peg.5598 and peg.5601 and peg.5603 and peg.5617 and peg.603 and peg.604 and peg.605 and peg.676) or (peg.2303 and peg.2309 and peg.2313 and peg.2502 and peg.319 and peg.341 and peg.3426 and peg.367 and peg.381 and peg.391 and peg.3923 and peg.393 and peg.3934 and peg.3942 and peg.3954 and peg.3958 and peg.3972 and peg.398 and peg.3980 and peg.402 and peg.403 and peg.4036 and peg.404 and peg.409 and peg.410 and peg.413 and peg.414 and peg.415 and peg.416 and peg.417 and peg.418 and peg.419 and peg.420 and peg.421 and peg.422 and peg.423 and peg.424 and peg.425 and peg.426 and peg.427 and peg.428 and peg.429 and peg.430 and peg.431 and peg.432 and peg.433 and peg.438 and peg.439 and peg.440 and peg.442 and peg.446 and peg.447 and peg.4491 and peg.4504 and peg.4569 and peg.4622 and peg.4624 and peg.4637 and peg.4739 and peg.4740 and peg.4741 and peg.4840 and peg.4843 and peg.4919 and peg.5465 and peg.5598 and peg.5601 and peg.5603 and peg.5617 and peg.603 and peg.604 and peg.605) or (peg.2303 and peg.2309 and peg.2313 and peg.2502 and peg.319 and peg.341 and peg.3426 and peg.367 and peg.381 and peg.391 and peg.3923 and peg.393 and peg.3934 and peg.3942 and peg.3954 and peg.3958 and peg.3972 and peg.398 and peg.3980 and peg.402 and peg.403 and peg.4036 and peg.404 and peg.409 and peg.410 and peg.413 and peg.414 and peg.415 and peg.416 and peg.417 and peg.418 and peg.419 and peg.420 and peg.421 and peg.422 and peg.423 and peg.424 and peg.425 and peg.426 and peg.427 and peg.428 and peg.429 and peg.430 and peg.431 and peg.432 and peg.433 and peg.438 and peg.439 and peg.440 and peg.442 and peg.446 and peg.447 and peg.4491 and peg.4504 and peg.4569 and peg.4622 and peg.4624 and peg.4637 and peg.4739 and peg.4740 and peg.4741 and peg.4840 and peg.4919 and peg.5224 and peg.5465 and peg.5598 and peg.5601 and peg.5603 and peg.5617 and peg.603 and peg.604 and peg.605) or (peg.2303 and peg.2309 and peg.2313 and peg.2502 and peg.319 and peg.341 and peg.3426 and peg.367 and peg.381 and peg.391 and peg.3923 and peg.393 and peg.3934 and peg.3942 and peg.3954 and peg.3958 and peg.3972 and peg.3980 and peg.402 and peg.403 and peg.4036 and peg.404 and peg.409 and peg.410 and peg.413 and peg.414 and peg.415 and peg.416 and peg.417 and peg.418 and peg.419 and peg.420 and peg.421 and peg.422 and peg.423 and peg.424 and peg.425 and peg.426 and peg.427 and peg.428 and peg.429 and peg.430 and peg.431 and peg.432 and peg.433 and peg.438 and peg.439 and peg.440 and peg.442 and peg.4449 and peg.446 and peg.447 and peg.4491 and peg.4504 and peg.4569 and peg.4622 and peg.4624 and peg.4637 and peg.4739 and peg.4740 and peg.4741 and peg.4840 and peg.4843 and peg.4919 and peg.5465 and peg.5598 and peg.5601 and peg.5603 and peg.5617 and peg.603 and peg.604 and peg.605) or (peg.2303 and peg.2309 and peg.2313 and peg.2502 and peg.319 and peg.341 and peg.3426 and peg.367 and peg.381 and peg.391 and peg.3923 and peg.393 and peg.3934 and peg.3942 and peg.3954 and peg.3958 and peg.3972 and peg.3980 and peg.402 and peg.403 and peg.4036 and peg.404 and peg.409 and peg.410 and peg.413 and peg.414 and peg.415 and peg.416 and peg.417 and peg.418 and peg.419 and peg.420 and peg.421 and peg.422 and peg.423 and peg.424 and peg.425 and peg.426 and peg.427 and peg.428 and peg.429 and peg.430 and peg.431 and peg.432 and peg.433 and peg.438 and peg.439 and peg.440 and peg.442 and peg.4449 and peg.446 and peg.447 and peg.4491 and peg.4504 and peg.4569 and peg.4622 and peg.4624 and peg.4637 and peg.4739 and peg.4740 and peg.4741 and peg.4840 and peg.4919 and peg.5224 and peg.5465 and peg.5598 and peg.5601 and peg.5603 and peg.5617 and peg.603 and peg.604 and peg.605) or (peg.2303 and peg.2309 and peg.2313 and peg.2502 and peg.319 and peg.341 and peg.3426 and peg.367 and peg.381 and peg.391 and peg.3923 and peg.393 and peg.3934 and peg.3942 and peg.3954 and peg.3958 and peg.3972 and peg.3980 and peg.402 and peg.403 and peg.4036 and peg.404 and peg.409 and peg.410 and peg.413 and peg.414 and peg.415 and peg.416 and peg.417 and peg.418 and peg.419 and peg.420 and peg.421 and peg.422 and peg.423 and peg.424 and peg.425 and peg.426 and peg.427 and peg.428 and peg.429 and peg.430 and peg.431 and peg.432 and peg.433 and peg.438 and peg.439 and peg.440 and peg.442 and peg.446 and peg.447 and peg.4491 and peg.4504 and peg.4526 and peg.4569 and peg.4622 and peg.4624 and peg.4637 and peg.4739 and peg.4740 and peg.4741 and peg.4840 and peg.4843 and peg.4919 and peg.5465 and peg.5598 and peg.5601 and peg.5603 and peg.5617 and peg.603 and peg.604 and peg.605) or (peg.2303 and peg.2309 and peg.2313 and peg.2502 and peg.319 and peg.341 and peg.3426 and peg.367 and peg.381 and peg.391 and peg.3923 and peg.393 and peg.3934 and peg.3942 and peg.3954 and peg.3958 and peg.3972 and peg.3980 and peg.402 and peg.403 and peg.4036 and peg.404 and peg.409 and peg.410 and peg.413 and peg.414 and peg.415 and peg.416 and peg.417 and peg.418 and peg.419 and peg.420 and peg.421 and peg.422 and peg.423 and peg.424 and peg.425 and peg.426 and peg.427 and peg.428 and peg.429 and peg.430 and peg.431 and peg.432 and peg.433 and peg.438 and peg.439 and peg.440 and peg.442 and peg.446 and peg.447 and peg.4491 and peg.4504 and peg.4526 and peg.4569 and peg.4622 and peg.4624 and peg.4637 and peg.4739 and peg.4740 and peg.4741 and peg.4840 and peg.4919 and peg.5224 and peg.5465 and peg.5598 and peg.5601 and peg.5603 and peg.5617 and peg.603 and peg.604 and peg.605) or (peg.2303 and peg.2309 and peg.2313 and peg.2502 and peg.319 and peg.341 and peg.3426 and peg.367 and peg.381 and peg.391 and peg.3923 and peg.393 and peg.3942 and peg.3954 and peg.3958 and peg.3972 and peg.398 and peg.3980 and peg.402 and peg.403 and peg.4036 and peg.404 and peg.409 and peg.410 and peg.413 and peg.414 and peg.415 and peg.416 and peg.417 and peg.418 and peg.419 and peg.420 and peg.421 and peg.422 and peg.423 and peg.424 and peg.425 and peg.426 and peg.427 and peg.428 and peg.429 and peg.430 and peg.431 and peg.432 and peg.433 and peg.438 and peg.439 and peg.440 and peg.442 and peg.446 and peg.447 and peg.4491 and peg.4504 and peg.4569 and peg.4622 and peg.4624 and peg.4637 and peg.4739 and peg.4740 and peg.4741 and peg.4840 and peg.4843 and peg.4919 and peg.5465 and peg.5598 and peg.5601 and peg.5603 and peg.5617 and peg.603 and peg.604 and peg.605 and peg.676) or (peg.2303 and peg.2309 and peg.2313 and peg.2502 and peg.319 and peg.341 and peg.3426 and peg.367 and peg.381 and peg.391 and peg.3923 and peg.393 and peg.3942 and peg.3954 and peg.3958 and peg.3972 and peg.398 and peg.3980 and peg.402 and peg.403 and peg.4036 and peg.404 and peg.409 and peg.410 and peg.413 and peg.414 and peg.415 and